results_no_weight_file (opencobra/cobratoolbox): superpathway of mycolate biosynthesis
Organism: Escherichia coli str. K-12 substr. MG1655
3 reactions.
The model file names no subsystems; reactions are grouped by the subsystem or pathway that their identifiers have in BiGG, VMH, KEGG or MetaCyc, so a group may be only a fragment of its pathway.

- 2 alpha,alpha'-Trehalose 6-mycolate <-> tre + alpha,alpha'-Trehalose 6,6'-bismycolate in the cytosol. alpha,alpha'-trehalose-6-mycolate:alpha,alpha'-trehalose-6-mycolate, no gene assigned.
- 2 alpha,alpha'-Trehalose 6-mycolate <-> tre + alpha,alpha'-Trehalose 6,6'-bismycolate in the extracellular space. alpha,alpha'-trehalose-6-mycolate:alpha,alpha'-trehalose-6-mycolate, no gene assigned.
- 2 alpha,alpha'-Trehalose 6-mycolate <-> tre + alpha,alpha'-Trehalose 6,6'-bismycolate in the periplasm. alpha,alpha'-trehalose-6-mycolate:alpha,alpha'-trehalose-6-mycolate, no gene assigned.